Pyrimidine metabolism in Clostridium tyrobutyricum
Subsystem of KBase model GCF_001642655.1, a genome-scale metabolic model of Clostridium tyrobutyricum. It holds 47 reactions and 37 genes.
The model file names no subsystems; reactions are grouped by the subsystem or pathway that their identifiers have in BiGG, VMH, KEGG or MetaCyc, so a group may be only a fragment of its pathway.

1. ATP:CMP phosphotransferase, EC 2.7.4.14, 2.7.4.25
   ATP + CMP + H+ ⇌ ADP + CDP  (cytosol)
   Genes: CTK_RS01465 and cmk [CTK_RS07415]
   KEGG R00512

2. ATP:CDP phosphotransferase, EC 2.7.4.6
   ATP + CDP ⇌ ADP + CTP  (cytosol)
   Genes: ndk [CTK_RS06990]
   KEGG R00570

3. 2'-Deoxyuridine 5'-triphosphate:oxydized-thioredoxin 2'-oxidoreductase, EC 1.17.4.2
   CTP + trdrd → H2O + dCTP + trdox  (cytosol)
   Genes: nrdD [CTK_RS00535]
   KEGG R02022

4. ATP:dCDP phosphotransferase, EC 2.7.4.6
   ATP + dCDP ⇌ ADP + dCTP  (cytosol)
   Genes: ndk [CTK_RS06990]
   KEGG R02326

5. NADPH:oxidized-thioredoxin oxidoreductase, EC 1.6.4.5, 1.8.1.9
   NADPH + H+ + trdox ⇌ NADP + trdrd  (cytosol)
   Genes: trxB [CTK_RS01215] and CTK_RS13790
   KEGG R02016

6. 2'-Deoxyuridine 5'-triphosphate:oxydized-thioredoxin 2'-oxidoreductase, EC 1.17.4.2
   UTP + trdrd → H2O + dUTP + trdox  (cytosol)
   Genes: nrdD [CTK_RS00535]
   KEGG R02023

7. ATP:dUDP phosphotransferase, EC 2.7.4.6
   ATP + dUDP ⇌ ADP + dUTP  (cytosol)
   Genes: ndk [CTK_RS06990]
   KEGG R02331

8. dUTP nucleotidohydrolase, EC 3.6.1.19, 3.6.1.23
   H2O + dUTP → PPi + 2 H+ + dUMP  (cytosol)
   Genes: dut [CTK_RS09840]
   KEGG R02100

9. ATP:deoxyuridine 5'-phosphotransferase, EC 2.7.1.21
   ATP + Deoxyuridine ⇌ ADP + H+ + dUMP  (cytosol)
   Genes: CTK_RS00735
   KEGG R02099

10. 2'-Deoxyuridine 5'-monophosphate phosphohydrolase, EC 3.1.3.5
   H2O + dUMP → Phosphate + Deoxyuridine  (cytosol)
   Genes: surE [CTK_RS03500]
   KEGG R02102

11. deoxyuridine:orthophosphate 2-deoxy-D-ribosyltransferase, EC 2.4.2.1, 2.4.2.23, 2.4.2.3
   Phosphate + Deoxyuridine ⇌ Uracil + deoxyribose-1-phosphate  (cytosol)
   Genes: CTK_RS07795 or CTK_RS02970
   KEGG R02484

12. uracil hydro-lyase (adding D-ribose 5-phosphate;pseudouridine-5'-phosphate-forming), EC 3.2.-.-, 4.2.1.70
   Uracil + ribose-5-phosphate → H2O + Pseudouridine 5'-phosphate  (cytosol)
   Genes: (truB [CTK_RS08525] and truA [CTK_RS13855]) or (CTK_RS07395 and CTK_RS09540 and CTK_RS08355 and CTK_RS12690)
   KEGG R01055

13. UMP:diphosphate phospho-alpha-D-ribosyltransferase, EC 2.4.2.9
   Uracil + PRPP → PPi + H+ + UMP  (cytosol)
   Genes: upp [CTK_RS00780] and pyrR [CTK_RS09525]
   KEGG R00966

14. GTP:uridine 5'-phosphotransferase, EC 2.7.1.48
   GTP + Uridine ⇌ GDP + H+ + UMP  (cytosol)
   Genes: CTK_RS01060
   KEGG R00968

15. ATP:uridine 5'-phosphotransferase, EC 2.7.1.48
   ATP + Uridine ⇌ ADP + H+ + UMP  (cytosol)
   Genes: CTK_RS01060
   KEGG R00964

16. ITP:uridine 5'-phosphotransferase, EC 2.7.1.48
   ITP + Uridine ⇌ H+ + IDP + UMP  (cytosol)
   Genes: CTK_RS01060
   KEGG R00970

17. ITP:cytidine 5'-phosphotransferase, EC 2.7.1.48
   ITP + Cytidine ⇌ CMP + H+ + IDP  (cytosol)
   Genes: CTK_RS01465 and cmk [CTK_RS07415]
   KEGG R00962

18. Uridine:phosphate alpha-D-ribosyltransferase, EC 2.4.2.2, 2.4.2.3
   Phosphate + Uridine ⇌ Uracil + Ribose 1-phosphate  (cytosol)
   Genes: CTK_RS02970
   KEGG R01876

19. 5,6-Dihydrouracil:NADP+ oxidoreductase, EC 1.3.1.2
   NADP + Hydrouracil ⇌ NADPH + H+ + Uracil  (cytosol)
   Genes: preA [CTK_RS06055]
   KEGG R00978

20. Cytidine:orthophosphate alpha-D-ribosyltransferase, EC 2.4.2.2
   Phosphate + Cytidine ⇌ Cytosine + Ribose 1-phosphate  (cytosol)
   Genes: CTK_RS02970
   KEGG R02296

21. Cytosine aminohydrolase, EC 3.5.4.1
   H2O + H+ + Cytosine → NH3 + Uracil  (cytosol)
   Genes: CTK_RS03875
   KEGG R00974

22. 5,10-Methylenetetrahydrofolate:dUMP C-methyltransferase, EC 2.1.1.45
   5-10-Methylenetetrahydrofolate + dUMP → dTMP + Dihydrofolate  (cytosol)
   KEGG R02101

23. ATP:thymidine 5'-phosphotransferase, EC 2.7.1.21
   ATP + Thymidine ⇌ ADP + H+ + dTMP  (cytosol)
   Genes: CTK_RS00735
   KEGG R01567

24. ATP:dTMP phosphotransferase, EC 2.7.4.12, 2.7.4.13, 2.7.4.9
   ATP + H+ + dTMP ⇌ ADP + dTDP  (cytosol)
   Genes: CTK_RS00350
   KEGG R02094

25. ATP:dTDP phosphotransferase, EC 2.7.4.6
   ATP + dTDP ⇌ ADP + TTP  (cytosol)
   Genes: ndk [CTK_RS06990]
   KEGG R02093

26. UTP:ammonia ligase(ADP-forming), EC 6.3.4.2
   ATP + NH3 + UTP ⇌ ADP + Phosphate + CTP + 2 H+  (cytosol)
   Genes: CTK_RS00720
   KEGG R00571

27. ATP:dCMP phosphotransferase, EC 2.7.4.14, 2.7.4.25
   ATP + H+ + dCMP ⇌ ADP + dCDP  (cytosol)
   Genes: CTK_RS01465 and cmk [CTK_RS07415]
   KEGG R01665

28. dCMP aminohydrolase, EC 3.5.4.12
   H2O + H+ + dCMP → NH3 + dUMP  (cytosol)
   Genes: CTK_RS00785
   KEGG R01663

29. Orotidine-5'-phosphate:diphosphate phospho-alpha-D-ribosyl-transferase, EC 2.4.2.10
   PRPP + Orotate → PPi + H+ + Orotidylic acid  (cytosol)
   Genes: pyrE [CTK_RS12415]
   KEGG R01870

30. orotidine-5'-phosphate carboxy-lyase (UMP-forming), EC 4.1.1.23
   H+ + Orotidylic acid → CO2 + UMP  (cytosol)
   Genes: pyrF [CTK_RS12430]
   KEGG R00965

31. (S)-Dihydroorotate amidohydrolase, EC 3.5.2.3
   H2O + S-Dihydroorotate ⇌ H+ + N-Carbamoyl-L-aspartate  (cytosol)
   Genes: CTK_RS03565
   KEGG R01993

32. GTP:cytidine 5'-phosphotransferase, EC 2.7.1.-, 2.7.1.48
   GTP + Cytidine ⇌ GDP + CMP + H+  (cytosol)
   Genes: CTK_RS01060
   KEGG R00517

33. 5-Methylcytosine aminohydrolase, EC 3.5.4.1
   H2O + H+ + 5-Methylcytosine → NH3 + Thymine  (cytosol)
   Genes: CTK_RS03875
   KEGG R01411

34. 5,6-Dihydrothymine:NADP+ oxidoreductase, EC 1.3.1.2
   NADP + Dihydrothymine ⇌ NADPH + H+ + Thymine  (cytosol)
   Genes: preA [CTK_RS06055]
   KEGG R01415

35. P1,P4-bis(5'-uridyl)-tetraphosphate uridylohydrolase, EC 3.6.1.17
   H2O + UppppU → UTP + H+ + UMP  (cytosol)
   Genes: CTK_RS11625
   KEGG R00969

36. UTP:L-glutamine amido-ligase (ADP-forming), EC 6.3.4.2
   H2O + ATP + L-Glutamine + UTP → ADP + Phosphate + L-Glutamate + CTP + 2 H+  (cytosol)
   Genes: CTK_RS00720
   KEGG R00573

37. UTP:cytidine 5'-phosphotransferase, EC 2.7.1.48
   UTP + Cytidine ⇌ UDP + CMP + H+  (cytosol)
   Genes: CTK_RS01060
   KEGG R00516

38. ATP:UDP phosphotransferase, EC 2.7.4.6
   ATP + UDP ⇌ ADP + UTP  (cytosol)
   Genes: ndk [CTK_RS06990]
   KEGG R00156

39. hydrogen-carbonate:L-glutamine amido-ligase (ADP-forming, carbamate-phosphorylating), EC 6.3.5.5
   H2O + 2 ATP + L-Glutamine + H2CO3 → 2 ADP + Phosphate + L-Glutamate + 2 H+ + Carbamoylphosphate  (cytosol)
   Genes: carA [CTK_RS06175] and CTK_RS06005 and carB [CTK_RS06010] and carB [CTK_RS06180]
   KEGG R00575

40. Carbamoyl-phosphate:L-aspartate carbamoyltransferase, EC 2.1.3.2
   L-Aspartate + Carbamoylphosphate → Phosphate + H+ + N-Carbamoyl-L-aspartate  (cytosol)
   Genes: pyrB [CTK_RS12440] or CTK_RS12435
   KEGG R01397

41. ATP:cytidine 5'-phosphotransferase, EC 2.7.1.-, 2.7.1.213, 2.7.1.48
   ATP + Cytidine ⇌ ADP + CMP + H+  (cytosol)
   Genes: CTK_RS01060
   KEGG R00513

42. Deoxycytidine aminohydrolase, EC 3.5.4.14, 3.5.4.5
   H2O + H+ + Deoxycytidine → NH3 + Deoxyuridine  (cytosol)
   Genes: CTK_RS02960
   KEGG R02485

43. 5,6-Dihydrouracil amidohydrolase, EC 3.5.2.2
   H2O + Hydrouracil → H+ + 3-Ureidopropanoate  (cytosol)
   Genes: hydA [CTK_RS06045]
   KEGG R02269

44. N-Carbamoyl-beta-alanine amidohydrolase, EC 3.5.1.6
   H2O + 2 H+ + 3-Ureidopropanoate → CO2 + NH3 + beta-Alanine  (cytosol)
   Genes: CTK_RS06035
   KEGG R00905

45. Cytidine aminohydrolase, EC 3.5.4.5
   H2O + H+ + Cytidine ⇌ NH3 + Uridine  (cytosol)
   Genes: CTK_RS02960
   KEGG R01878

46. 5,6-Dihydrothymine amidohydrolase, EC 3.5.2.2
   H2O + Dihydrothymine → H+ + 3-Ureidoisobutyrate  (cytosol)
   Genes: hydA [CTK_RS06045]
   KEGG R03055

47. 3-Ureidoisobutyrate amidohydrolase, EC 3.5.1.6
   H2O + 2 H+ + 3-Ureidoisobutyrate → CO2 + NH3 + 3-Aminoisobutanoate  (cytosol)
   Genes: CTK_RS06035
   KEGG R04666